A KEGG organism pathway
Organism: Cellvibrio sp. KY-YJ-3 (Prokaryotes > Bacteria > other Gammaproteobacteria > Cellvibrio)
The steps and any description are KEGG's general ones. This genome's genes are matched to them by orthology.

Reactions:
* Digalactosylceramide => Galactosylceramide. Digalactosylceramide + H2O <=> Galactosylceramide + D-Galactose (R04019, EC 3.2.1.22). Catalysed by alpha-galactosidase: D0B88_02285.
* Glucosylceramide => N-Acylsphingosine. Glucosylceramide + H2O <=> D-Glucose + N-Acylsphingosine (R01498, EC 3.2.1.45). Catalysed by glucosylceramidase: D0B88_05730.
* Lactosylceramide => Glucosylceramide. Lactosylceramide + H2O <=> Glucosylceramide + D-Galactose (R03355, EC 3.2.1.23). Catalysed by beta-galactosidase: D0B88_10310, D0B88_12960.
* Gangliotriaosylceramide-II3 sulfate => Lactosylceramide sulfate. Gangliotriaosylceramide-II3 sulfate + H2O <=> Lactosylceramide sulfate + N-Acetyl-D-galactosamine (R12963, EC 3.2.1.52). Catalysed by hexosaminidase: D0B88_02170, D0B88_05450.
* Globoside => alpha-D-Galactosyl-(1->4)-beta-D-galactosyl-(1->4)-beta-D-glucosyl-(1<->1)-ceramide. alpha-D-Galactosyl-(1->4)-beta-D-galactosyl-(1->4)-beta-D-glucosyl-(1<->1)-ceramide + N-Acetyl-D-galactosamine <=> Globoside + H2O (R04184, EC 3.2.1.52). Catalysed by hexosaminidase: D0B88_02170, D0B88_05450.
* alpha-D-Galactosyl-(1->4)-beta-D-galactosyl-(1->4)-beta-D-glucosyl-(1<->1)-ceramide => Lactosylceramide. alpha-D-Galactosyl-(1->4)-beta-D-galactosyl-(1->4)-beta-D-glucosyl-(1<->1)-ceramide + H2O <=> D-Galactose + Lactosylceramide (R03618, EC 3.2.1.22). Catalysed by alpha-galactosidase: D0B88_02285.
* N-Acetyl-D-galactosaminyl-(N-acetylneuraminyl)-D-galactosyl-D-glucosylceramide => GM3. N-Acetyl-D-galactosaminyl-(N-acetylneuraminyl)-D-galactosyl-D-glucosylceramide + H2O <=> GM3 + N-Acetyl-D-galactosamine (R04586, EC 3.2.1.52). Catalysed by hexosaminidase: D0B88_02170, D0B88_05450.
* GA2 => Lactosylceramide. GA2 + H2O <=> Lactosylceramide + N-Acetyl-D-galactosamine (R03492, EC 3.2.1.52). Catalysed by hexosaminidase: D0B88_02170, D0B88_05450.
* D-Glucosylsphingosine => Sphingosine. D-Glucosylsphingosine + H2O <=> D-Glucose + Sphingosine (R13178, EC 3.2.1.45). Catalysed by glucosylceramidase: D0B88_05730.

The pathway described above: Sphingolipid metabolism - Cellvibrio sp. KY-YJ-3
KEGG pathway cek00600
Class: Metabolism > Lipid metabolism
